Pathway: Ribosome - Cellulophaga lytica DSM 7489
KEGG pathway cly03010
Organism: Cellulophaga lytica DSM 7489 (Prokaryotes > Bacteria > Bacteroidota > Cellulophaga)
Genes are placed on KEGG's reference pathway by orthology. The organism may not use every step.
Class: Genetic Information Processing > Translation

## Genes
* Celly_R0005: 16S ribosomal RNA [K01977]
* Celly_R0018: 16S ribosomal RNA [K01977]
* Celly_R0026: 16S ribosomal RNA [K01977]
* Celly_R0044: 16S ribosomal RNA [K01977]
* Celly_R0002: 23S ribosomal RNA [K01980]
* Celly_R0015: 23S ribosomal RNA [K01980]
* Celly_R0023: 23S ribosomal RNA [K01980]
* Celly_R0047: 23S ribosomal RNA [K01980]
* Celly_R0001: 5S ribosomal RNA [K01985]
* Celly_R0014: 5S ribosomal RNA [K01985]
* Celly_R0022: 5S ribosomal RNA [K01985]
* Celly_R0048: 5S ribosomal RNA [K01985]
* Celly_0178: RNA binding S1 domain protein [K02945]
* Celly_1839: ribosomal protein S2 [K02967]
* Celly_2152: ribosomal protein S3 [K02982]
* Celly_2171: ribosomal protein S4 [K02986]
* Celly_2163: ribosomal protein S5 [K02988]
* Celly_0311: 30S ribosomal protein S6 [K02990]
* Celly_2143: ribosomal protein S7 [K02992]
* Celly_2160: ribosomal protein S8 [K02994]
* Celly_1840: ribosomal protein S9 [K02996]
* Celly_2145: 30S ribosomal protein S10 [K02946]
* Celly_2170: 30S ribosomal protein S11 [K02948]
* Celly_2142: ribosomal protein S12 [K02950]
* Celly_2169: 30S ribosomal protein S13 [K02952]
* Celly_2159: 30S ribosomal protein S14 [K02954]
* Celly_0652: ribosomal protein S15 [K02956]
* Celly_1700: 30S ribosomal protein S16 [K02959]
* Celly_2155: 30S ribosomal protein S17 [K02961]
* Celly_0310: 30S ribosomal protein S18 [K02963]
* Celly_2150: ribosomal protein S19 [K02965]
* Celly_2308: 30S ribosomal protein S20 [K02968]
* Celly_0534: 30S ribosomal protein S21 [K02970]
* Celly_0559: hypothetical protein [K19033]
* Celly_0527: ribosomal protein L1 [K02863]
* Celly_2149: ribosomal protein L2 [K02886]
* Celly_2146: 50S ribosomal protein L3 [K02906]
* Celly_2147: ribosomal protein L4/L1e [K02926]
* Celly_2158: ribosomal protein L5 [K02931]
* Celly_2161: ribosomal protein L6 [K02933]
* Celly_0309: 50S ribosomal protein L9 [K02939]
* Celly_0526: 50S ribosomal protein L10 [K02864]
* Celly_0528: ribosomal protein L11 [K02867]
* Celly_0525: 50S ribosomal protein L7/L12 [K02935]
* Celly_1841: ribosomal protein L13 [K02871]
* Celly_2156: ribosomal protein L14 [K02874]
* Celly_2165: ribosomal protein L15 [K02876]
* Celly_2153: 50S ribosomal protein L16 [K02878]
* Celly_2173: 50S ribosomal protein L17 [K02879]
* Celly_2162: ribosomal protein L18 [K02881]
* Celly_0014: 50S ribosomal protein L19 [K02884]
* Celly_2404: 50S ribosomal protein L20 [K02887]
* Celly_1020: 50S ribosomal protein L21 [K02888]
* Celly_2151: ribosomal protein L22 [K02890]
* Celly_2148: Ribosomal protein L25/L23 [K02892]
* Celly_2157: ribosomal protein L24 [K02895]
* Celly_1773: 50S ribosomal protein L25 [K02897]
* Celly_1019: 50S ribosomal protein L27 [K02899]
* Celly_0481: 50S ribosomal protein L28 [K02902]
* Celly_2154: ribosomal protein L29 [K02904]
* Celly_2164: ribosomal protein L30 [K02907]
* Celly_2564: ribosomal protein L31 [K02909]
* Celly_1269: 50S ribosomal protein L32 [K02911]
* Celly_0480: 50S ribosomal protein L33 [K02913]
* Celly_0165: 50S ribosomal protein L34 [K02914]
* Celly_2405: 50S ribosomal protein L35 [K02916]
* Celly_2168: ribosomal protein L36 [K02919]
